Pathway: Microbial metabolism in diverse environments - Pedobacter riviphilus (part 2 of 2)
KEGG pathway prk01120
Organism: Pedobacter riviphilus (Prokaryotes > Bacteria > Bacteroidota > Pedobacter)
Genes are placed on KEGG's reference pathway by orthology. The organism may not use every step.

Further reactions
- L-Glutamate <=> 2-Oxoglutarate. L-Glutamate + NAD+ + H2O <=> 2-Oxoglutarate + Ammonia + NADH + H+ (R00243, EC 1.4.1.3). Catalysed by glutamate dehydrogenase (NAD(P)+): H9N25_03665.
- 2-Oxoglutarate <=> Succinyl-CoA. 2-Oxoglutarate + CoA + NAD+ <=> Succinyl-CoA + CO2 + NADH + H+ (R08549, EC 1.2.1.105). Catalysed by 2-oxoglutarate dehydrogenase E1 component: H9N25_16985; dihydrolipoyl dehydrogenase: lpdA; 2-oxoglutarate dehydrogenase E2 component (dihydrolipoamide succinyltransferase): H9N25_09680, odhB (H9N25_16980).
- L-Glutamate <=> L-Glutamyl-tRNA(Glu). tRNA(Glu) + L-Glutamate + ATP <=> L-Glutamyl-tRNA(Glu) + Diphosphate + AMP (R05578, EC 6.1.1.17). Catalysed by glutamyl-tRNA synthetase: H9N25_20600.
- L-Glutamyl-tRNA(Glu) <=> (S)-4-Amino-5-oxopentanoate. L-Glutamyl-tRNA(Glu) + NADPH + H+ <=> (S)-4-Amino-5-oxopentanoate + tRNA(Glu) + NADP+ (R04109, EC 1.2.1.70). Catalysed by glutamyl-tRNA reductase: hemA (H9N25_15515).
- 5-Aminolevulinate <=> Porphobilinogen. 2 5-Aminolevulinate <=> Porphobilinogen + 2 H2O (R00036, EC 4.2.1.24). Catalysed by porphobilinogen synthase: hemB (H9N25_15505).
- Porphobilinogen <=> Hydroxymethylbilane. 4 Porphobilinogen + H2O <=> Hydroxymethylbilane + 4 Ammonia (R00084, EC 2.5.1.61). Catalysed by hydroxymethylbilane synthase: hemC (H9N25_15510).
- Hydroxymethylbilane <=> Uroporphyrinogen III. Hydroxymethylbilane <=> Uroporphyrinogen III + H2O (R03165, EC 4.2.1.75). Catalysed by uroporphyrinogen-III synthase: H9N25_17580.
- Uroporphyrinogen III <=> Precorrin 2. 2 S-Adenosyl-L-methionine + Uroporphyrinogen III <=> 2 S-Adenosyl-L-homocysteine + Precorrin 2 (R03194, EC 2.1.1.107). Catalysed by uroporphyrin-III C-methyltransferase: cobA (H9N25_04395), cobA (H9N25_04430), cobA (H9N25_09915).
- 3-Phospho-D-glycerate <=> 3-Phosphonooxypyruvate. 3-Phospho-D-glycerate + NAD+ <=> 3-Phosphonooxypyruvate + NADH + H+ (R01513, EC 1.1.1.95). Catalysed by D-3-phosphoglycerate dehydrogenase / 2-oxoglutarate reductase: H9N25_09740, H9N25_21605, H9N25_22105.
- D-Glyceraldehyde 3-phosphate <=> 3-Phospho-D-glycerate. D-Glyceraldehyde 3-phosphate + NADP+ + H2O <=> 3-Phospho-D-glycerate + NADPH + H+ (R01058, EC 1.2.1.9). Catalysed by glyceraldehyde-3-phosphate dehydrogenase (NADP+): H9N25_19160.
- D-Ribose 5-phosphate <=> 5-Phospho-alpha-D-ribose 1-diphosphate. ATP + D-Ribose 5-phosphate <=> AMP + 5-Phospho-alpha-D-ribose 1-diphosphate (R01049, EC 2.7.6.1). Catalysed by ribose-phosphate pyrophosphokinase: H9N25_03850, H9N25_23555.
- Hydrogen sulfide + O-Acetyl-L-serine <=> Acetate + L-Cysteine. O-Acetyl-L-serine + Hydrogen sulfide <=> L-Cysteine + Acetate (R00897, EC 2.5.1.47). Catalysed by cysteine synthase: H9N25_13310.
- L-Serine <=> 5,10-Methylenetetrahydromethanopterin. L-Serine + 5,6,7,8-Tetrahydromethanopterin <=> 5,10-Methylenetetrahydromethanopterin + Glycine + H2O (R09099, EC 2.1.2.1). Catalysed by glycine hydroxymethyltransferase: H9N25_18515.
- 2-Phospho-D-glycerate <=> 3-Phospho-D-glycerate (R01518, EC 5.4.2.11, 5.4.2.12). Catalysed by 2,3-bisphosphoglycerate-dependent phosphoglycerate mutase: gpmA (H9N25_16205); 2,3-bisphosphoglycerate-independent phosphoglycerate mutase: H9N25_14115.
- alpha-D-Glucose 6-phosphate <=> beta-D-Fructose 6-phosphate (R02740, EC 5.3.1.9). Catalysed by glucose-6-phosphate isomerase: pgi.
- 4-Hydroxybenzoate <=> Phenol. 4-Hydroxybenzoate <=> Phenol + CO2 (R01238, EC 4.1.1.61). Catalysed by flavin prenyltransferase: H9N25_06470.
- D-Gluconic acid <=> 6-Phospho-D-gluconate. ATP + D-Gluconic acid <=> ADP + 6-Phospho-D-gluconate (R01737, EC 2.7.1.12). Catalysed by gluconokinase: H9N25_24180.
- 2-Dehydro-3-deoxy-D-gluconate <=> (4S)-4,6-Dihydroxy-2,5-dioxohexanoate. 2-Dehydro-3-deoxy-D-gluconate + NAD+ <=> (4S)-4,6-Dihydroxy-2,5-dioxohexanoate + NADH + H+ (R01542, EC 1.1.1.127). Catalysed by 2-dehydro-3-deoxy-D-gluconate 5-dehydrogenase: H9N25_01025.
- L-Aspartate 4-semialdehyde <=> (2S,4S)-4-Hydroxy-2,3,4,5-tetrahydrodipicolinate. L-Aspartate 4-semialdehyde + Pyruvate <=> (2S,4S)-4-Hydroxy-2,3,4,5-tetrahydrodipicolinate + H2O (R10147, EC 4.3.3.7). Catalysed by 4-hydroxy-tetrahydrodipicolinate synthase: H9N25_02355.
- L-2,4-Diaminobutanoate <=> 1,3-Diaminopropane. L-2,4-Diaminobutanoate <=> 1,3-Diaminopropane + CO2 (R07650, EC 4.1.1.86). Catalysed by L-2,4-diaminobutyrate decarboxylase: H9N25_04370.
- 3-Hydroxypimeloyl-CoA <=> 3-Oxopimeloyl-CoA. 3-Hydroxypimeloyl-CoA + NAD+ <=> 3-Oxopimeloyl-CoA + NADH + H+ (R05305, EC 1.1.1.35). Catalysed by 3-hydroxyacyl-CoA dehydrogenase: H9N25_17035.
- 3-Oxopimeloyl-CoA <=> Glutaryl-CoA. 3-Oxopimeloyl-CoA + CoA <=> Glutaryl-CoA + Acetyl-CoA (R05586, EC 2.3.1.16). Catalysed by acetyl-CoA acyltransferase: H9N25_17030.
- Xanthine <=> Urate. Xanthine + NAD+ + H2O <=> Urate + NADH + H+ (R02103, EC 1.17.1.4). Catalysed by xanthine dehydrogenase YagR molybdenum-binding subunit: H9N25_08945; xanthine dehydrogenase YagS FAD-binding subunit: H9N25_08940; xanthine dehydrogenase YagT iron-sulfur-binding subunit: H9N25_08935.
- Ammonia <=> L-Glutamine. ATP + L-Glutamate + Ammonia <=> ADP + Orthophosphate + L-Glutamine (R00253, EC 6.3.1.2). Catalysed by glutamine synthetase: H9N25_05520, H9N25_23665.
- 3'-Phosphoadenylyl sulfate <=> Adenylyl sulfate. 3'-Phosphoadenylyl sulfate + H2O <=> Adenylyl sulfate + Orthophosphate (R00508, EC 3.1.3.7). Catalysed by bifunctional oligoribonuclease and PAP phosphatase NrnA: H9N25_23605.
- O-Succinyl-L-homoserine + Hydrogen sulfide <=> L-Homocysteine + Succinate (R01288, EC 2.5.1.48, 2.5.1.-). Catalysed by cystathionine gamma-synthase: H9N25_08020; O-succinylhomoserine sulfhydrylase: H9N25_12580.
- Thiosulfate <=> Sulfite. Thiosulfate + Cyanide ion <=> Sulfite + Thiocyanate (R01931, EC 2.8.1.1). Catalysed by thiosulfate/3-mercaptopyruvate sulfurtransferase: H9N25_17750.
- UDP-glucose <=> UDP-glucuronate. UDP-glucose + H2O + 2 NAD+ <=> UDP-glucuronate + 2 NADH + 2 H+ (R00286, EC 1.1.1.22). Catalysed by UDPglucose 6-dehydrogenase: H9N25_24190.
- Ethanol <=> Acetaldehyde. Ethanol + NADP+ <=> Acetaldehyde + NADPH + H+ (R00746, EC 1.1.1.2). Catalysed by alcohol dehydrogenase (NADP+): H9N25_12260.
- Ethanol <=> Acetaldehyde. Ethanol + NAD+ <=> Acetaldehyde + NADH + H+ (R00754, EC 1.1.1.1). Catalysed by alcohol dehydrogenase, propanol-preferring: adhP (H9N25_01720).
- D-Fructose 1-phosphate <=> Glycerone phosphate. D-Fructose 1-phosphate <=> Glycerone phosphate + D-Glyceraldehyde (R02568, EC 4.1.2.13). Catalysed by fructose-bisphosphate aldolase, class II: fbaA.
- D-Glucose 1-phosphate <=> alpha-D-Glucose. D-Glucose 1-phosphate + H2O <=> alpha-D-Glucose + Orthophosphate (R00947, EC 3.1.3.10). Catalysed by glucose-1-phosphatase: H9N25_11970.
- alpha-D-Glucose <=> beta-D-Glucose (R01602, EC 5.1.3.3). Catalysed by aldose 1-epimerase: H9N25_07105, H9N25_08160.
- D-Glucono-1,5-lactone <=> D-Gluconic acid. D-Glucono-1,5-lactone + H2O <=> D-Gluconic acid (R01519, EC 3.1.1.17). Catalysed by gluconolactonase: H9N25_12185.
- beta-D-Glucose <=> beta-D-Glucose 6-phosphate. ATP + beta-D-Glucose <=> ADP + beta-D-Glucose 6-phosphate (R01600, EC 2.7.1.2). Catalysed by glucokinase: H9N25_11605.
- beta-D-Glucose <=> beta-D-Glucose 6-phosphate. Polyphosphate + beta-D-Glucose <=> Polyphosphate + beta-D-Glucose 6-phosphate (R02187, EC 2.7.1.63). Catalysed by polyphosphate glucokinase: H9N25_09005.
- alpha-D-Glucose <=> alpha-D-Glucose 6-phosphate. ATP + alpha-D-Glucose <=> ADP + alpha-D-Glucose 6-phosphate (R01786, EC 2.7.1.2). Catalysed by glucokinase: H9N25_11605.
- alpha-D-Glucose <=> alpha-D-Glucose 6-phosphate. Polyphosphate + alpha-D-Glucose <=> Polyphosphate + alpha-D-Glucose 6-phosphate (R02189, EC 2.7.1.63). Catalysed by polyphosphate glucokinase: H9N25_09005.
- D-Glucose 1-phosphate <=> alpha-D-Glucose 6-phosphate (R00959, EC 5.4.2.2). Catalysed by phosphoglucomutase: H9N25_09130.
- Butanoyl-CoA <=> Crotonoyl-CoA. Butanoyl-CoA + NAD+ <=> Crotonoyl-CoA + NADH + H+ (R01171, EC 1.3.1.44). Catalysed by enoyl-[acyl-carrier protein] reductase / trans-2-enoyl-CoA reductase (NAD+): H9N25_22960.
- myo-Inositol <=> 2,4,6/3,5-Pentahydroxycyclohexanone. myo-Inositol + NAD+ <=> 2,4,6/3,5-Pentahydroxycyclohexanone + NADH + H+ (R01183, EC 1.1.1.18). Catalysed by myo-inositol 2-dehydrogenase / D-chiro-inositol 1-dehydrogenase: H9N25_13565.
- Benzoyl phosphate <=> Benzoate. Benzoyl phosphate + H2O <=> Benzoate + Orthophosphate (R01421, EC 3.6.1.7). Catalysed by acylphosphatase: H9N25_18390.
- D-Glucuronate <=> D-Fructuronate (R01482, EC 5.3.1.12). Catalysed by glucuronate isomerase: uxaC.
- Pyridoxamine <=> Pyridoxal. Pyridoxamine + H2O + Oxygen <=> Pyridoxal + Ammonia + Hydrogen peroxide (R01710, EC 1.4.3.5). Catalysed by pyridoxamine 5'-phosphate oxidase: pdxH (H9N25_07565).
- Pyridoxine <=> Pyridoxal. Pyridoxine + Oxygen <=> Pyridoxal + Hydrogen peroxide (R01711, EC 1.4.3.5). Catalysed by pyridoxamine 5'-phosphate oxidase: pdxH.
- L-Homoserine <=> O-Phospho-L-homoserine. ATP + L-Homoserine <=> ADP + O-Phospho-L-homoserine (R01771, EC 2.7.1.39). Catalysed by homoserine kinase: H9N25_22400.
- O-Phospho-L-homoserine <=> L-Threonine. O-Phospho-L-homoserine + H2O <=> L-Threonine + Orthophosphate (R01466, EC 4.2.3.1). Catalysed by threonine synthase: thrC (H9N25_22395).
- L-Threonine <=> Glycine. L-Threonine <=> Glycine + Acetaldehyde (R00751, EC 4.1.2.48). Catalysed by threonine aldolase: H9N25_02550.
- L-Homoserine <=> L-Aspartate 4-semialdehyde. L-Homoserine + NAD+ <=> L-Aspartate 4-semialdehyde + NADH + H+ (R01773, EC 1.1.1.3). Catalysed by homoserine dehydrogenase: H9N25_08000; bifunctional aspartokinase / homoserine dehydrogenase 1: thrA.
- L-Homoserine <=> L-Aspartate 4-semialdehyde. L-Homoserine + NADP+ <=> L-Aspartate 4-semialdehyde + NADPH + H+ (R01775, EC 1.1.1.3). Catalysed by homoserine dehydrogenase: H9N25_08000; bifunctional aspartokinase / homoserine dehydrogenase 1: thrA.
- L-Homoserine <=> O-Succinyl-L-homoserine. Succinyl-CoA + L-Homoserine <=> CoA + O-Succinyl-L-homoserine (R01777, EC 2.3.1.46). Catalysed by homoserine O-acetyltransferase/O-succinyltransferase: metX (H9N25_08005).
- Pectin <=> Pectate. Pectin + n H2O <=> n Methanol + Pectate (R02362, EC 3.1.1.11). Catalysed by pectinesterase: H9N25_19150, H9N25_19210.
- Pectate <=> 4-(4-Deoxy-alpha-D-gluc-4-enuronosyl)-D-galacturonate. Pectate <=> 4-(4-Deoxy-alpha-D-gluc-4-enuronosyl)-D-galacturonate + Pectate (R02361, EC 4.2.2.2). Catalysed by pectate lyase: H9N25_07805.
- L-Rhamnose <=> L-Rhamnulose (R02437, EC 5.3.1.14). Catalysed by L-rhamnose isomerase / sugar isomerase: H9N25_02875.
- 2,4-Diketo-3-deoxy-L-fuconate <=> (S)-Lactate. 2,4-Diketo-3-deoxy-L-fuconate + H2O <=> (S)-Lactate + Pyruvate (R10691, EC 3.7.1.26). Catalysed by 2,4-didehydro-3-deoxy-L-rhamnonate hydrolase: H9N25_08180.
- epsilon-Caprolactone <=> 6-Hydroxyhexanoic acid. epsilon-Caprolactone + H2O <=> 6-Hydroxyhexanoic acid (R03751, EC 3.1.1.17). Catalysed by gluconolactonase: H9N25_12185.
- LL-2,6-Diaminoheptanedioate <=> meso-2,6-Diaminoheptanedioate (R02735, EC 5.1.1.7). Catalysed by diaminopimelate epimerase: H9N25_21970.
- meso-2,6-Diaminoheptanedioate <=> L-Lysine. meso-2,6-Diaminoheptanedioate <=> L-Lysine + CO2 (R00451, EC 4.1.1.20). Catalysed by diaminopimelate decarboxylase: lysA (H9N25_09145).
- D-Allose 6-phosphate <=> D-Allulose 6-phosphate (R09030, EC 5.3.1.6). Catalysed by ribose 5-phosphate isomerase B: rpiB.
- 3-Hydroxy-3-(4-methylpent-3-en-1-yl)glutaryl-CoA <=> 7-Methyl-3-oxo-6-octenoyl-CoA. 3-Hydroxy-3-(4-methylpent-3-en-1-yl)glutaryl-CoA <=> 7-Methyl-3-oxo-6-octenoyl-CoA + Acetate (R08090, EC 4.1.3.4). Catalysed by hydroxymethylglutaryl-CoA lyase: H9N25_12620.
- 7-Methyl-3-oxo-6-octenoyl-CoA <=> 5-Methylhex-4-enoyl-CoA + Acetyl-CoA. 7-Methyl-3-oxo-6-octenoyl-CoA + CoA <=> 5-Methylhex-4-enoyl-CoA + Acetyl-CoA (R08091, EC 2.3.1.16). Catalysed by acetyl-CoA acyltransferase: H9N25_17030.
- 5-Methyl-3-oxo-4-hexenoyl-CoA <=> 3-Methylcrotonyl-CoA. 5-Methyl-3-oxo-4-hexenoyl-CoA + CoA <=> 3-Methylcrotonyl-CoA + Acetyl-CoA (R08095, EC 2.3.1.16). Catalysed by acetyl-CoA acyltransferase: H9N25_17030.
- O-Phospho-L-serine <=> 3-Phosphonooxypyruvate. O-Phospho-L-serine + 2-Oxoglutarate <=> 3-Phosphonooxypyruvate + L-Glutamate (R04173, EC 2.6.1.52). Catalysed by phosphoserine aminotransferase: serC (H9N25_04245), serC (H9N25_09745).
- 2,3,4,5-Tetrahydrodipicolinate <=> (2S,4S)-4-Hydroxy-2,3,4,5-tetrahydrodipicolinate. 2,3,4,5-Tetrahydrodipicolinate + NAD+ + H2O <=> (2S,4S)-4-Hydroxy-2,3,4,5-tetrahydrodipicolinate + NADH + H+ (R04198, EC 1.17.1.8). Catalysed by 4-hydroxy-tetrahydrodipicolinate reductase: dapB (H9N25_15230).
- 2,3,4,5-Tetrahydrodipicolinate <=> (2S,4S)-4-Hydroxy-2,3,4,5-tetrahydrodipicolinate. 2,3,4,5-Tetrahydrodipicolinate + NADP+ + H2O <=> (2S,4S)-4-Hydroxy-2,3,4,5-tetrahydrodipicolinate + NADPH + H+ (R04199, EC 1.17.1.8). Catalysed by 4-hydroxy-tetrahydrodipicolinate reductase: dapB.
- Protoanemonin <=> cis-Acetylacrylate. Protoanemonin + H2O <=> cis-Acetylacrylate (R05510, EC 3.1.1.45). Catalysed by carboxymethylenebutenolidase: H9N25_05085.
- 2,3,4,5-Tetrahydrodipicolinate <=> N-Succinyl-2-L-amino-6-oxoheptanedioate. Succinyl-CoA + 2,3,4,5-Tetrahydrodipicolinate + H2O <=> CoA + N-Succinyl-2-L-amino-6-oxoheptanedioate (R04365, EC 2.3.1.117). Catalysed by 2,3,4,5-tetrahydropyridine-2,6-dicarboxylate N-succinyltransferase: H9N25_03225.
- N-Succinyl-LL-2,6-diaminoheptanedioate <=> N-Succinyl-2-L-amino-6-oxoheptanedioate. N-Succinyl-LL-2,6-diaminoheptanedioate + 2-Oxoglutarate <=> N-Succinyl-2-L-amino-6-oxoheptanedioate + L-Glutamate (R04475, EC 2.6.1.17). Catalysed by acetylornithine/N-succinyldiaminopimelate aminotransferase: H9N25_17890.
- cis-4-Carboxymethylenebut-2-en-4-olide <=> 2-Maleylacetate. cis-4-Carboxymethylenebut-2-en-4-olide + H2O <=> 2-Maleylacetate (R03893, EC 3.1.1.45). Catalysed by carboxymethylenebutenolidase: H9N25_05085.
- Chloroacetaldehyde <=> Chloroacetic acid. Chloroacetaldehyde + NAD+ + H2O <=> Chloroacetic acid + NADH + H+ (R05286, EC 1.2.1.3). Catalysed by aldehyde dehydrogenase (NAD+): H9N25_20360.
- trans-3-Chloro-2-propene-1-ol <=> trans-3-Chloroallyl aldehyde. trans-3-Chloro-2-propene-1-ol + NAD+ <=> trans-3-Chloroallyl aldehyde + NADH + H+ (R05233, EC 1.1.1.1). Catalysed by alcohol dehydrogenase, propanol-preferring: adhP.
- trans-3-Chloroallyl aldehyde <=> trans-3-Chloroacrylic acid. trans-3-Chloroallyl aldehyde + H2O <=> trans-3-Chloroacrylic acid + 2 H+ (R05237, EC 1.2.1.3). Catalysed by aldehyde dehydrogenase (NAD+): H9N25_20360.
- cis-3-Chloro-2-propene-1-ol <=> cis-3-Chloroallyl aldehyde. cis-3-Chloro-2-propene-1-ol + NAD+ <=> cis-3-Chloroallyl aldehyde + NADH + H+ (R05234, EC 1.1.1.1). Catalysed by alcohol dehydrogenase, propanol-preferring: adhP.
- cis-3-Chloroallyl aldehyde <=> cis-3-Chloroacrylic acid. cis-3-Chloroallyl aldehyde + H2O <=> cis-3-Chloroacrylic acid + 2 H+ (R05238, EC 1.2.1.3). Catalysed by aldehyde dehydrogenase (NAD+): H9N25_20360.
- Benzoylacetyl-CoA <=> Benzoyl-CoA. Benzoylacetyl-CoA + CoA <=> Benzoyl-CoA + Acetyl-CoA (R05506, EC 2.3.1.16). Catalysed by acetyl-CoA acyltransferase: H9N25_17030.
- cis-2-Chloro-4-carboxymethylenebut-2-en-1,4-olide <=> 2-Chloromaleylacetate. cis-2-Chloro-4-carboxymethylenebut-2-en-1,4-olide + H2O <=> 2-Chloromaleylacetate (R05511, EC 3.1.1.45). Catalysed by carboxymethylenebutenolidase: H9N25_05085.
- trans-4-Carboxymethylenebut-2-en-4-olide <=> 2-Maleylacetate. trans-4-Carboxymethylenebut-2-en-4-olide + H2O <=> 2-Maleylacetate (R06838, EC 3.1.1.45). Catalysed by carboxymethylenebutenolidase: H9N25_05085.
- D-Mannonate <=> 2-Dehydro-3-deoxy-D-gluconate. D-Mannonate <=> 2-Dehydro-3-deoxy-D-gluconate + H2O (R05606, EC 4.2.1.8). Catalysed by mannonate dehydratase: uxuA (H9N25_07220).
- 2,5-Dichloro-carboxymethylenebut-2-en-4-olide <=> 2,5-Dichloro-4-oxohex-2-enedioate. 2,5-Dichloro-carboxymethylenebut-2-en-4-olide + H2O <=> 2,5-Dichloro-4-oxohex-2-enedioate (R06835, EC 3.1.1.45). Catalysed by carboxymethylenebutenolidase: H9N25_05085.
- 1-Hydroxymethylnaphthalene <=> 1-Naphthaldehyde. 1-Hydroxymethylnaphthalene + NAD+ <=> 1-Naphthaldehyde + NADH + H+ (R06917, EC 1.1.1.1). Catalysed by alcohol dehydrogenase, propanol-preferring: adhP.
- (2-Naphthyl)methanol <=> 2-Naphthaldehyde. (2-Naphthyl)methanol + NAD+ <=> 2-Naphthaldehyde + NADH + H+ (R06927, EC 1.1.1.1). Catalysed by alcohol dehydrogenase, propanol-preferring: adhP.
- 5-Fluoromuconolactone <=> 2-Maleylacetate. 5-Fluoromuconolactone + H2O <=> 2-Maleylacetate + Hydrofluoric acid (R08120, EC 3.1.1.45). Catalysed by carboxymethylenebutenolidase: H9N25_05085.
- 4-Fluoromuconolactone <=> 2-Maleylacetate. 4-Fluoromuconolactone + H2O <=> 2-Maleylacetate + Hydrofluoric acid (R08121, EC 3.1.1.45). Catalysed by carboxymethylenebutenolidase: H9N25_05085.
- L-Fucose <=> L-Fucono-1,5-lactone. L-Fucose + NAD+ <=> L-Fucono-1,5-lactone + NADH + H+ (R08926, EC 1.1.1.122). Catalysed by D-threo-aldose 1-dehydrogenase: H9N25_04005.
- L-Fucono-1,5-lactone <=> L-Fuconate. L-Fucono-1,5-lactone + H2O <=> L-Fuconate (R10689, EC 3.1.1.120). Catalysed by L-fucono-1,5-lactonase: H9N25_08170.
- L-Fuconate <=> 2-Dehydro-3-deoxy-L-fuconate. L-Fuconate <=> 2-Dehydro-3-deoxy-L-fuconate + H2O (R03688, EC 4.2.1.68). Catalysed by L-fuconate dehydratase: H9N25_04520.
- 2,3,5-Trichlorodienelactone <=> 2,3,5-Trichloromaleylacetate. 2,3,5-Trichlorodienelactone + H2O <=> 2,3,5-Trichloromaleylacetate (R09136, EC 3.1.1.45). Catalysed by carboxymethylenebutenolidase: H9N25_05085.
- 3-Chloro-2-methyldienelactone <=> 3-Chloro-2-methylmaleylacetate. 3-Chloro-2-methyldienelactone + H2O <=> 3-Chloro-2-methylmaleylacetate (R09220, EC 3.1.1.45). Catalysed by carboxymethylenebutenolidase: H9N25_05085.
- 2-Chloro-5-methyl-cis-dienelactone <=> 2-Chloro-5-methylmaleylacetate. 2-Chloro-5-methyl-cis-dienelactone + H2O <=> 2-Chloro-5-methylmaleylacetate (R09222, EC 3.1.1.45). Catalysed by carboxymethylenebutenolidase: H9N25_05085.
- 1D-chiro-Inositol <=> 1-Keto-D-chiro-inositol. 1D-chiro-Inositol + NAD+ <=> 1-Keto-D-chiro-inositol + NADH + H+ (R09951, EC 1.1.1.369). Catalysed by myo-inositol 2-dehydrogenase / D-chiro-inositol 1-dehydrogenase: H9N25_13565.
- beta-L-Fucopyranose <=> L-Fucono-1,5-lactone. beta-L-Fucopyranose + NADP+ <=> L-Fucono-1,5-lactone + NADPH + H+ (R13105, EC 1.1.1.435). Catalysed by L-fucose dehydrogenase: H9N25_05015.
- 3,24-Dioxocholest-4-en-26-oyl-CoA <=> 3-Oxochol-4-en-24-oyl-CoA. 3,24-Dioxocholest-4-en-26-oyl-CoA + CoA <=> 3-Oxochol-4-en-24-oyl-CoA + Propanoyl-CoA (R13467, EC 2.3.1.16). Catalysed by acetyl-CoA acyltransferase: H9N25_17030.
- 3,22-Dioxochol-4-en-24-oyl-CoA <=> 3-Oxopregnene-20-carboxyl-CoA. 3,22-Dioxochol-4-en-24-oyl-CoA + CoA <=> 3-Oxopregnene-20-carboxyl-CoA + Acetyl-CoA (R13471, EC 2.3.1.16). Catalysed by acetyl-CoA acyltransferase: H9N25_17030.
- 3-[(3aS,4S,5R,7aS)-5-Hydroxy-7a-methyl-1-oxooctahydro-1H-inden-4-yl]-3-oxopropanoyl-CoA <=> (3aS,4S,5R,7aS)-5-Hydroxy-7a-methyl-1-oxooctahydro-1H-indene-4-carboxyl-CoA + Acetyl-CoA. 3-[(3aS,4S,5R,7aS)-5-Hydroxy-7a-methyl-1-oxooctahydro-1H-inden-4-yl]-3-oxopropanoyl-CoA + CoA <=> (3aS,4S,5R,7aS)-5-Hydroxy-7a-methyl-1-oxooctahydro-1H-indene-4-carboxyl-CoA + Acetyl-CoA (R13479, EC 2.3.1.16). Catalysed by acetyl-CoA acyltransferase: H9N25_17030.
- 9-Carboxy-6-methyl-3,7-dioxononanoyl-CoA <=> 7-Carboxy-4-methyl-5-oxoheptanoyl-CoA. 9-Carboxy-6-methyl-3,7-dioxononanoyl-CoA + CoA <=> 7-Carboxy-4-methyl-5-oxoheptanoyl-CoA + Acetyl-CoA (R13483, EC 2.3.1.16). Catalysed by acetyl-CoA acyltransferase: H9N25_17030.

Other genes on the map
- kduI (H9N25_01020): 5-dehydro-4-deoxy-D-glucuronate isomerase [K01815; EC 5.3.1.17]
- H9N25_03700: 2Fe-2S iron-sulfur cluster binding domain-containing protein [K04755]
- H9N25_21015: (2Fe-2S)-binding protein [K04755]
- H9N25_15425: cupin domain-containing protein [K26933; EC 4.2.99.25]

Modules complete in this genome
- Pentose phosphate pathway (Pentose phosphate cycle) (M00004)
- Pentose phosphate pathway, oxidative phase, glucose-6P => ribulose-5P (M00006)
- Pentose phosphate pathway, non-oxidative phase, fructose-6P => ribose-5P (M00007)
- Phosphate acetyltransferase-acetate kinase pathway, acetyl-CoA => acetate (M00579)
- CAM (Crassulacean acid metabolism), dark (M00168)

Related pathways
- Glycolysis / Gluconeogenesis; Citrate cycle (TCA cycle); Pentose phosphate pathway; Fructose and mannose metabolism; Ascorbate and aldarate metabolism; Purine metabolism; Glycine, serine and threonine metabolism; Lysine biosynthesis; Lysine degradation; Tyrosine metabolism; Phenylalanine metabolism; Chlorocyclohexane and chlorobenzene degradation; Benzoate degradation; Fluorobenzoate degradation; Inositol phosphate metabolism; Pyruvate metabolism; Toluene degradation; Chloroalkane and chloroalkene degradation; Naphthalene degradation; Aminobenzoate degradation; Glyoxylate and dicarboxylate metabolism; Methane metabolism; Carbon fixation by Calvin cycle; Other carbon fixation pathways; Vitamin B6 metabolism; Nicotinate and nicotinamide metabolism; Pinene, camphor and geraniol degradation; Nitrogen metabolism; Sulfur metabolism
